Vitamins and Cofactor Biosynthesis in an organism or community that the file does not name
Subsystem of SRR9219861.asm1 (Gibbons-Lab/2021_microbiome_course_data), a genome-scale metabolic model of an organism or community that the file does not name. It holds 7 reactions and 6 genes.
The model file names no subsystems; reactions are grouped by the subsystem or pathway that their identifiers have in BiGG, VMH, KEGG or MetaCyc, so a group may be only a fragment of its pathway.

reaction | equation | compartment | EC | gene rule | PMID
Adenosylcobinamide-phosphate synthase | Adenosyl-cobyric acid + D-1-Aminopropan-2-ol O-phosphate + ATP → Adenosyl cobinamide phosphate + ADP + H+ + Phosphate | cytosol | 6.3.1.10 | k141_15_2 or k141_193_70 | -
Hydroxymethylpyrimidine kinase (CTP) | 4-Amino-5-hydroxymethyl-2-methylpyrimidine + CTP → 4-Amino-2-methyl-5-phosphomethylpyrimidine + CDP + H+ | cytosol | - | k141_248_6 | -
Hydroxymethylpyrimidine kinase (UTP) | 4-Amino-5-hydroxymethyl-2-methylpyrimidine + UTP → 4-Amino-2-methyl-5-phosphomethylpyrimidine + H+ + UDP | cytosol | - | k141_248_6 | -
Hydroxymethylpyrimidine kinase (GTP) | 4-Amino-5-hydroxymethyl-2-methylpyrimidine + GTP → 4-Amino-2-methyl-5-phosphomethylpyrimidine + GDP + H+ | cytosol | - | k141_248_6 | -
5,10-methylenetetrahydrofolate reductase (FADH2) | FADH2 + H+ + 5,10-Methylenetetrahydrofolate → 5-Methyltetrahydrofolate + FAD | cytosol | 1.7.99.5 | k141_31_10 | -
Phosphopantothenate-cysteine ligase | D-4'-Phosphopantothenate + CTP + L-Cysteine → N-((R)-4-Phosphopantothenoyl)-L-cysteine + CDP + H+ + Phosphate | cytosol | 6.3.2.5 | k141_289_27 | -
Protoporphyrinogen oxidase (anaerobic, menaquinone) | 3 Menaquinone 8 + Protoporphyrinogen IX → 3 Menaquinol 8 + Protoporphyrin | cytosol | - | k141_90_95 | -

Genes: k141_15_2, k141_193_70, k141_248_6, k141_31_10, k141_289_27, k141_90_95